One subsystem of Path2Models BMID000000141531, a genome-scale metabolic model of Methylotenera sp. (strain 301): 29 reactions and 37 genes.
The model assigns no subsystems; reactions are grouped by the KEGG pathway of their KEGG reaction, so a group may be only a fragment of its pathway. Arrows are two-way because the pipeline did not curate directions.

1. L-serine hydro-lyase [adding 1-C-(indol-3-yl)glycerol 3-phosphate; L-tryptophan and glyceraldehyde-3-phosphate-forming], EC 4.2.1.20
   H2O + D-glyceraldehyde 3-phosphate + L-tryptophan zwitterion <=> L-serine + (1S,2R)-1-C-(indol-3-yl)glycerol 3-phosphate(2-)  (intracellular)
   Genes: M301_1178 or M301_1179 or MetaCyc_GHRP_1211_MONOMER or MetaCyc_GHRP_1212_MONOMER

2. (1S,2R)-1-C-(indol-3-yl)glycerol 3-phosphate D-glyceraldehyde-3-phosphate-lyase, EC 4.1.2.8, 4.2.1.20
   indole + D-glyceraldehyde 3-phosphate <=> (1S,2R)-1-C-(indol-3-yl)glycerol 3-phosphate(2-)  (intracellular)
   Genes: M301_1179 or MetaCyc_GHRP_1211_MONOMER or MetaCyc_GHRP_1212_MONOMER

3. 1-(2-Carboxyphenylamino)-1-deoxy-D-ribulose-5-phosphate carboxy-lyase(cyclizing), EC 4.1.1.48
   H(+) + 1-(2-carboxylatophenylamino)-1-deoxy-D-ribulose 5-phosphate(3-) <=> CO(2) + H2O + (1S,2R)-1-C-(indol-3-yl)glycerol 3-phosphate(2-)  (intracellular)
   Genes: M301_2576 or MetaCyc_GHRP_2629_MONOMER

4. prephenate hydro-lyase (decarboxylating; phenylpyruvate-forming), EC 1.3.1.12, 4.2.1.51, 4.2.1.91
   H(+) + prephenate <=> CO(2) + H2O + keto-phenylpyruvate  (intracellular)
   Genes: M301_1188

5. L-arogenate hydro-lyase (decarboxylating; L-phenylalanine-forming), EC 4.2.1.51, 4.2.1.91
   H(+) + L-arogenate(1-) <=> CO(2) + H2O + L-phenylalanine  (intracellular)
   Genes: M301_1188

6. Prephenate:NAD+ oxidoreductase(decarboxylating), EC 1.3.1.12, 1.3.1.43, 1.3.1.52
   prephenate + NAD(+) <=> NADH(2-) + CO(2) + 3-(4-hydroxyphenyl)pyruvate  (intracellular)
   Genes: M301_1611 or MetaCyc_GHRP_1652_MONOMER

7. L-tyrosine:2-oxoglutarate aminotransferase, EC 2.6.1.1, 2.6.1.5, 2.6.1.57, 2.6.1.9
   2-oxoglutarate + L-tyrosine zwitterion <=> 3-(4-hydroxyphenyl)pyruvate + L-glutamate  (intracellular)
   Genes: M301_1439 or M301_0303 or M301_1189

8. Prephenate:NADP+ oxidoreductase(decarboxylating), EC 1.3.1.13, 1.3.1.43
   CO(2) + 3-(4-hydroxyphenyl)pyruvate + NADPH <=> NADP(+) + prephenate  (intracellular)
   Genes: M301_1611

9. Shikimate:NADP+ 3-oxidoreductase, EC 1.1.1.25, 1.1.1.282
   H(+) + NADPH + 3-Dehydroshikimate <=> NADP(+) + shikimate  (intracellular)
   Genes: M301_1630 or M301_2548 or MetaCyc_GHRP_2601_MONOMER

10. ATP:shikimate 3-phosphotransferase, EC 2.7.1.71
   H(+) + 3-phosphoshikimate + ADP <=> ATP + shikimate  (intracellular)
   Genes: M301_2563 or MetaCyc_GHRP_2616_MONOMER

11. Shikimate:pyrroloquinoline-quinone 3-oxidoreductase, EC 1.1.5.8, 1.1.99.25
   3-Dehydroshikimate + pyrroloquinoline quinol(3-) <=> pyrroloquinoline quinone + shikimate  (intracellular)
   Genes: M301_1630 or M301_2548

12. shikimate:NAD+ 3-oxidoreductase, EC 1.1.1.-, 1.1.1.25, 1.1.1.282
   H(+) + NADH(2-) + 3-Dehydroshikimate <=> shikimate + NAD(+)  (intracellular)
   Genes: M301_1630 or M301_2548

13. L-phenylalanine:NAD+ oxidoreductase (deaminating), EC 1.4.1.20, 1.4.1.9
   H2O + NAD(+) + L-phenylalanine <=> H(+) + NADH(2-) + NH4(+) + keto-phenylpyruvate  (intracellular)
   Genes: M301_0303 or M301_1189 or M301_1439

14. chorismate pyruvate-lyase (amino-accepting; anthranilate-forming), EC 4.1.3.27
   H(+) + anthranilate + H2O + pyruvate <=> NH4(+) + chorismate(2-)  (intracellular)
   Genes: M301_2579 or M301_2580

15. 5-O-(1-Carboxyvinyl)-3-phosphoshikimate phosphate-lyase (chorismate-forming), EC 4.2.3.5
   chorismate(2-) + phosphate <=> 5-O-(1-carboxylatovinyl)-3-phosphonatoshikimate  (intracellular)
   Genes: M301_0608 or MetaCyc_GHRP_628_MONOMER

16. Phosphoenolpyruvate:3-phosphoshikimate 5-O-(1-carboxyvinyl)-transferase, EC 2.5.1.19
   3-phosphoshikimate + phosphoenolpyruvate <=> 5-O-(1-carboxylatovinyl)-3-phosphonatoshikimate + phosphate  (intracellular)
   Genes: M301_1612 or MetaCyc_GHRP_1653_MONOMER

17. Chorismate pyruvate-lyase (amino-accepting), EC 4.1.3.27
   H(+) + anthranilate + pyruvate + L-glutamate <=> chorismate(2-) + L-glutamine zwitterion  (intracellular)
   Genes: M301_2579 or M301_2580 or MetaCyc_GHRP_89_MONOMER or MetaCyc_GHRP_2632_MONOMER or MetaCyc_GHRP_2633_MONOMER

18. Chorismate pyruvatemutase, EC 5.4.99.5
   chorismate(2-) <=> prephenate  (intracellular)
   Genes: M301_1188 or MetaCyc_GHRP_1221_MONOMER

19. L-Phenylalanine:oxygen oxidoreductase (deaminating), EC 1.4.3.2
   H2O + dioxygen + L-phenylalanine <=> NH4(+) + keto-phenylpyruvate + hydrogen peroxide  (intracellular)
   Genes: M301_0303 or M301_1189 or M301_1439

20. L-Tyrosine:oxygen oxidoreductase (deaminating), EC 1.4.3.2
   H(+) + H2O + dioxygen + L-tyrosine zwitterion <=> H(+) + NH4(+) + 3-(4-hydroxyphenyl)pyruvate + hydrogen peroxide  (intracellular)
   Genes: M301_0303 or M301_1189 or M301_1439

21. L-tyrosine:pyruvate aminotransferase, EC 2.6.1.58
   pyruvate + L-tyrosine zwitterion <=> 3-(4-hydroxyphenyl)pyruvate + L-alanine zwitterion  (intracellular)
   Genes: M301_0303 or M301_1189 or M301_1439

22. L-phenylalanine:pyruvate aminotransferase, EC 2.6.1.58
   pyruvate + L-phenylalanine <=> keto-phenylpyruvate + L-alanine zwitterion  (intracellular)
   Genes: M301_0303 or M301_1189 or M301_1439

23. L-Phenylalanine:2-oxoglutarate aminotransferase, EC 2.6.1.1, 2.6.1.24, 2.6.1.42, 2.6.1.5, 2.6.1.57, 2.6.1.58, 2.6.1.60, 2.6.1.7, 2.6.1.9
   2-oxoglutarate + L-phenylalanine <=> keto-phenylpyruvate + L-glutamate  (intracellular)
   Genes: M301_0303 or M301_1189 or M301_1439

24. L-serine hydro-lyase (adding indole; L-tryptophan-forming), EC 4.2.1.122, 4.2.1.20
   H2O + L-tryptophan zwitterion <=> indole + L-serine  (intracellular)
   Genes: M301_1178 or M301_1179 or MetaCyc_GHRP_1211_MONOMER or MetaCyc_GHRP_1212_MONOMER

25. Phosphoenolpyruvate:D-erythrose-4-phosphate C-(1-carboxyvinyl)transferase (phosphate hydrolysing, 2-carboxy-2-oxoethyl-forming), EC 2.5.1.54, 4.1.2.15
   H2O + D-erythrose 4-phosphate(2-) + phosphoenolpyruvate <=> 7-phospho-2-dehydro-3-deoxy-D-arabino-heptonate + phosphate  (intracellular)
   Genes: M301_1190 or MetaCyc_GHRP_1223_MONOMER

26. 2-Dehydro-3-deoxy-D-arabino-heptonate 7-phosphate phosphate-lyase (cyclyzing), EC 4.2.3.4, 4.6.1.3
   (-)-3-dehydroquinate + phosphate <=> 7-phospho-2-dehydro-3-deoxy-D-arabino-heptonate  (intracellular)
   Genes: M301_2562 or MetaCyc_GHRP_2615_MONOMER

27. N-(5-Phospho-D-ribosyl)anthranilate:pyrophosphate phosphoribosyl-transferase, EC 2.4.2.18
   anthranilate + 5-phosphoribosyl diphosphate <=> diphosphate(3-) + N-(5-phosphonato-beta-D-ribosyl)anthranilate  (intracellular)
   Genes: M301_2578 or MetaCyc_GHRP_2631_MONOMER

28. N-(5-Phospho-beta-D-ribosyl)anthranilate ketol-isomerase, EC 5.3.1.24
   N-(5-phosphonato-beta-D-ribosyl)anthranilate <=> 1-(2-carboxylatophenylamino)-1-deoxy-D-ribulose 5-phosphate(3-)  (intracellular)
   Genes: M301_1177 or MetaCyc_GHRP_1210_MONOMER

29. 3-Dehydroquinate hydro-lyase, EC 4.2.1.10
   H2O + 3-Dehydroshikimate <=> (-)-3-dehydroquinate  (intracellular)
   Genes: M301_0059 or MetaCyc_GHRP_59_MONOMER

Subsystem: Phenylalanine, tyrosine and tryptophan biosynthesis